KBase model GCF_000024205.1: Reactions with no subsystem (part 1 of 2)
Organism: Desulfofarcimen acetoxidans DSM 771
223 reactions and 156 genes.

reaction | equation | compartment | EC | gene rule | PMID
palmitoyl-lipoteichoic acid synthesis (n=24), linked, glucose substituted | 24 UDP-glucose + Palmitoyllipoteichoic acid (n=24), linked, unsubstituted <=> 24 UDP + Palmitoyllipoteichoic acid (n=24), linked, glucose substituted | cytosol | 2.4.1.52 | DTOX_RS19880 | -
FACOAL160(ISO) | ATP + CoA + fa6 => PPi + AMP + fa6coa | cytosol | 6.2.1.3 | DTOX_RS04470 | -
isohexadecanoyl-1-acylglycerol-3-phosphate O-acyltransferase | fa6coa + 1-isohexadecanoyl-sn-glycerol 3-phosphate => CoA + H+ + 1,2-diisohexadecanoyl-sn-glycerol 3-phosphate | cytosol | 2.3.1.51 | DTOX_RS10345 | -
isohexadecanoyl-phosphatidate cytidylyltransferase | CTP + 1,2-diisohexadecanoyl-sn-glycerol 3-phosphate <=> PPi + H+ + CDP-1,2-diisohexadecanoylglycerol | cytosol | 2.7.7.41 | DTOX_RS15555 | -
isohexadecanoyl-CDPdiacylglycerol-serine O-phosphatidyltransferase | L-Serine + CDP-1,2-diisohexadecanoylglycerol => CMP + 2 H+ + Diisohexadecanoylphosphatidylserine | cytosol | 2.7.8.8 | DTOX_RS14275 | -
isohexadecanoyl-phosphatidylserine decarboxylase | 2 H+ + Diisohexadecanoylphosphatidylserine <=> CO2 + Diisohexadecanoylphosphatidylethanolamine | cytosol | 4.1.1.65 | DTOX_RS14270 | -
isohexadecanoyl-CDPdiacylglycerol:sn-glycerol-3-phosphate 3-phosphatidyltransferase | Glycerol-3-phosphate + CDP-1,2-diisohexadecanoylglycerol <=> CMP + Diisohexadecanoylphosphatidylglycerophosphate | cytosol | 2.7.8.5 | DTOX_RS15085 | -
isohexadecanoyl-glycerol-3-phosphate O-acyltransferase | Glycerol-3-phosphate + fa6coa => CoA + 1-isohexadecanoyl-sn-glycerol 3-phosphate | cytosol | 2.3.1.15 | DTOX_RS05665 and DTOX_RS10385 | -
14-methyl-pentadecanoyl-ACP:[acyl-carrier-protein] transferase | CoA + 2 H+ + 14-methyl-pentadecanoyl-ACP <=> fa6coa + ACP | cytosol | 2.3.1.0 | DTOX_RS05680 and DTOX_RS06420 | -
[Acyl-carrier-protein] acetyltransferase | CoA + Myristoyl-ACP <=> Myristoyl-CoA + ACP | cytosol | - | DTOX_RS05680 and DTOX_RS06420 | -
myristoyl-glycerol-3-phosphate O-acyltransferase | Glycerol-3-phosphate + Myristoyl-CoA => CoA + 1-tetradecanoyl-sn-glycerol 3-phosphate | cytosol | 2.3.1.15 | DTOX_RS05665 and DTOX_RS10385 | -
myristoyl-1-acylglycerol-3-phosphate O-acyltransferase | H+ + Myristoyl-CoA + 1-tetradecanoyl-sn-glycerol 3-phosphate => CoA + 1,2-ditetradecanoyl-sn-glycerol 3-phosphate | cytosol | 2.3.1.51 | DTOX_RS10345 | -
stearyl-ACP:[acyl-carrier-protein] transferase | CoA + H+ + Octodecanoyl-ACP <=> strcoa + ACP | cytosol | 2.3.1.3 | DTOX_RS05680 and DTOX_RS06420 | -
stearoyl-1-acylglycerol-3-phosphate O-acyltransferase | H+ + strcoa + 1-octadecanoyl-sn-glycerol 3-phosphate => CoA + 1,2-dioctadecanoyl-sn-glycerol 3-phosphate | cytosol | 2.3.1.51 | DTOX_RS10345 | -
13-methyl-tetra-decanoyl-ACP:[acyl-carrier-protein] transferase | CoA + 2 H+ + 13-methyl-tetra-decanoyl-ACP <=> fa3coa + ACP | cytosol | 2.3.1.0 | DTOX_RS05680 and DTOX_RS06420 | -
isopentadecanoyl-glycerol-3-phosphate O-acyltransferase | Glycerol-3-phosphate + fa3coa => CoA + 1-isopentadecanoyl-sn-glycerol 3-phosphate | cytosol | 2.3.1.15 | DTOX_RS05665 and DTOX_RS10385 | -
isopentadecanoyl-1-acylglycerol-3-phosphate O-acyltransferase | fa3coa + 1-isopentadecanoyl-sn-glycerol 3-phosphate => CoA + H+ + 1,2-diisopentadecanoyl-sn-glycerol 3-phosphate | cytosol | 2.3.1.51 | DTOX_RS10345 | -
isopentadecanoyl-phosphatidate cytidylyltransferase | CTP + 1,2-diisopentadecanoyl-sn-glycerol 3-phosphate <=> PPi + H+ + CDP-1,2-diisopentadecanoylglycerol | cytosol | 2.7.7.41 | DTOX_RS15555 | -
isopentadecanoyl-CDPdiacylglycerol:sn-glycerol-3-phosphate 3-phosphatidyltransferase | Glycerol-3-phosphate + CDP-1,2-diisopentadecanoylglycerol <=> CMP + Diisopentadecanoylphosphatidylglycerophosphate | cytosol | 2.7.8.5 | DTOX_RS15085 | -
isopentadecanoyl-CDPdiacylglycerol-serine O-phosphatidyltransferase | L-Serine + CDP-1,2-diisopentadecanoylglycerol => CMP + 2 H+ + Diisopentadecanoylphosphatidylserine | cytosol | 2.7.8.8 | DTOX_RS14275 | -
isopentadecanoyl-phosphatidylserine decarboxylase | 2 H+ + Diisopentadecanoylphosphatidylserine <=> CO2 + Diisopentadecanoylphosphatidylethanolamine | cytosol | 4.1.1.65 | DTOX_RS14270 | -
2-methylbutanoyl-CoA:[acyl-carrier-protein] transferase | 2-Methylbutyryl-CoA + ACP <=> CoA + H+ + 2-methylbutyryl-ACP | cytosol | 2.3.1.0 | DTOX_RS05680 and DTOX_RS06420 | -
4-methyl-3-oxo-hexanoyl-ACP:malonyl-[acyl-carrier-protein] C-acyltransferase (decarboxylating) | Malonyl-acyl-carrierprotein- + 2-methylbutyryl-ACP => CO2 + ACP + 4-methyl-3-oxo-hexanoyl-ACP | cytosol | 2.3.1.0 | DTOX_RS17445 and DTOX_RS05695 and DTOX_RS05670 | -
2-methylpropionyl-CoA:[acyl-carrier-protein] transferase | Isobutyryl-CoA + ACP <=> CoA + H+ + isobutyryl-ACP | cytosol | 2.3.1.0 | DTOX_RS05680 and DTOX_RS06420 | -
2-methylpropionyl-ACP:malonyl-[acyl-carrier-protein] C-acyltransferase (decarboxylating) | Malonyl-acyl-carrierprotein- + isobutyryl-ACP => CO2 + ACP + 4-methyl-3-oxo-pentanoyl-ACP | cytosol | 2.3.1.0 | DTOX_RS05695 and DTOX_RS17445 and DTOX_RS05670 | -
14-methyl-hexa-decanoyl-ACP:[acyl-carrier-protein] transferase | CoA + 2 H+ + 14-methyl-hexa-decanoyl-ACP <=> fa12coa + ACP | cytosol | 2.3.1.0 | DTOX_RS05680 and DTOX_RS06420 | -
anteisoheptadecanoyl-1-acylglycerol-3-phosphate O-acyltransferase | fa12coa + 1-anteisoheptadecanoyl-sn-glycerol 3-phosphate => CoA + H+ + 1,2-dianteisoheptadecanoyl-sn-glycerol 3-phosphate | cytosol | 2.3.1.51 | DTOX_RS10345 | -
anteisoheptadecanoyl-phosphatidate cytidylyltransferase | CTP + 1,2-dianteisoheptadecanoyl-sn-glycerol 3-phosphate <=> PPi + H+ + CDP-1,2-dianteisoheptadecanoylglycerol | cytosol | 2.7.7.41 | DTOX_RS15555 | -
anteisoheptadecanoyl-CDPdiacylglycerol-serine O-phosphatidyltransferase | L-Serine + CDP-1,2-dianteisoheptadecanoylglycerol => CMP + 2 H+ + Dianteisoheptadecanoylphosphatidylserine | cytosol | 2.7.8.8 | DTOX_RS14275 | -
anteisoheptadecanoyl-phosphatidylserine decarboxylase | 2 H+ + Dianteisoheptadecanoylphosphatidylserine <=> CO2 + Dianteisoheptadecanoylphosphatidylethanolamine | cytosol | 4.1.1.65 | DTOX_RS14270 | -
GramPositiveBiomass auto biomass | 41.2914 ATP + 0.00793966 NAD + 0.00793966 NADP + 0.00793966 CoA + 0.00793966 FAD + 0.00793966 Pyridoxal phosphate + 0.00793966 S-Adenosyl-L-methionine + 0.261005 L-Glutamate + 0.00793966 Heme + 0.00793966 Mn2+ + 0.409331 Glycine + 0.00793966 Zn2+ + 0.267561 L-Alanine + 0.0424026 GTP + 0.323695 L-Lysine + 0.148326 L-Aspartate + 0.00793966 GSH + 0.00793966 Sulfate + 0.193398 L-Arginine + 0.0261242 CTP + 0.261005 L-Glutamine + 0.216753 L-Serine + 0.00793966 TPP + 0.00793966 Cu2+ + 0.113498 L-Methionine + 0.0282247 UTP + 0.00793966 Ca2+ + 0.0544956 L-Tryptophan + 0.176189 L-Phenylalanine + 41.257 H+ + 0.11104 L-Tyrosine + 0.056954 L-Cysteine + 0.00793966 Tetrahydrofolate + 0.00793966 Cl- + 0.34746 L-Leucine + 0.0156954 dATP + 0.00793966 Putrescine + 0.0819482 L-Histidine + 0.161028 L-Proline + 0.148326 L-Asparagine + 0.00793966 Co2+ + 0.307716 L-Valine + 0.186842 L-Threonine + 0.00793966 Calomide + 0.00793966 10-Formyltetrahydrofolate + 0.00793966 K+ + 0.00793966 Riboflavin + 0.0111803 dGTP + 0.00793966 Mg + 0.00793966 Spermidine + 0.270429 L-Isoleucine + 0.00793966 5-Methyltetrahydrofolate + 0.0111803 dCTP + 0.0156954 TTP + 0.00793966 Siroheme + 0.00180606 Bactoprenyl diphosphate + 0.00793966 Fe2+ + 0.00793966 fe3 + 0.00180606 tcam + 0.00793966 ACP + 0.00793966 2-Demethylmenaquinone 8 + 0.00793966 Menaquinone 8 + 0.00858713 phosphatidylethanolamine dioctadecanoyl + 0.00858713 Phosphatidylglycerol dioctadecanoyl + 0.00793966 Ubiquinone-8 + 0.00180606 Peptidoglycan polymer (n subunits) + 0.00180606 glycerol teichoic acid (n=45), linked, unsubstituted + 0.00180606 glycerol teichoic acid (n=45), linked, D-ala substituted + 0.00180606 glycerol teichoic acid (n=45), linked, glucose substituted + 0.00858713 Diisoheptadecanoylphosphatidylethanolamine + 0.00858713 Dianteisoheptadecanoylphosphatidylethanolamine + 0.00858713 Diisoheptadecanoylphosphatidylglycerol + 0.00858713 Dianteisoheptadecanoylphosphatidylglycerol + 0.00180606 Stearoyllipoteichoic acid (n=24), linked, unsubstituted + 0.00180606 Isoheptadecanoyllipoteichoic acid (n=24), linked, unsubstituted + 0.00180606 Anteisoheptadecanoyllipoteichoic acid (n=24), linked, unsubstituted + 0.00180606 Stearoyllipoteichoic acid (n=24), linked, glucose substituted + 0.00180606 Isoheptadecanoyllipoteichoic acid (n=24), linked, glucose substituted + 0.00180606 Anteisoheptadecanoyllipoteichoic acid (n=24), linked, glucose substituted + 0.00180606 Stearoyllipoteichoic acid (n=24), linked, N-acetyl-D-glucosamine + 0.00180606 Isoheptadecanoyllipoteichoic acid (n=24), linked, N-acetyl-D-glucosamine + 0.00180606 Anteisoheptadecanoyllipoteichoic acid (n=24), linked, N-acetyl-D-glucosamine + 0.00180606 Stearoyllipoteichoic acid (n=24), linked, D-alanine substituted + 0.00180606 Isoheptadecanoyllipoteichoic acid (n=24), linked, D-alanine substituted + 0.00180606 Anteisoheptadecanoyllipoteichoic acid (n=24), linked, D-alanine substituted + 0.00858713 Stearoylcardiolipin (B. subtilis) + 0.00858713 Isoheptadecanoylcardiolipin (B. subtilis) + 0.00858713 Anteisoheptadecanoylcardiolipin (B. subtilis) + Protein biosynthesis + DNA replication + RNA transcription => 45.354 H2O + 41.257 ADP + 41.2491 Phosphate + 0.184898 PPi + 0.00793966 Dimethylbenzimidazole + 0.00793966 Cobinamide + Biomass + 0.00793966 apo-ACP + 0.00722423 Peptidoglycan polymer (n-1 subunits) | cytosol | - | - | -
Teichoic acid (glucose substituted) export | Prenol-45n teichoic acid-glucose substituted + Peptidoglycan polymer (n-1 subunits) <=> H+ + Undecaprenylphosphate + glycerol teichoic acid (n=45), linked, glucose substituted | cytosol | 3.6.3.40 | DTOX_RS19945 | -
Teichoic acid (unsubstituted) export | Prenol-45n teichoic acid + Peptidoglycan polymer (n-1 subunits) <=> H+ + Undecaprenylphosphate + glycerol teichoic acid (n=45), linked, unsubstituted | cytosol | 3.6.3.40 | DTOX_RS19945 | -
Teichoic acid (D-alanine substituted) export | Prenol-45n teichoic acid-alanine substituted + Peptidoglycan polymer (n-1 subunits) <=> H+ + Undecaprenylphosphate + glycerol teichoic acid (n=45), linked, D-ala substituted | cytosol | 3.6.3.40 | DTOX_RS19945 | -
Peptidoglycan subunit synthesis | Undecaprenyl-diphospho-N-acetylmuramoyl--N-acetylglucosamine-L-ala-D-glu-meso-2-6-diaminopimeloyl-D-ala-D-ala + Peptidoglycan polymer (n-1 subunits) <=> Bactoprenyl diphosphate + Peptidoglycan polymer (n subunits) | cytosol | - | DTOX_RS06305 and DTOX_RS11695 and DTOX_RS13680 | -
anteisoheptadecanoyl-CDPdiacylglycerol:sn-glycerol-3-phosphate 3-phosphatidyltransferase | Glycerol-3-phosphate + CDP-1,2-dianteisoheptadecanoylglycerol <=> CMP + Dianteisoheptadecanoylphosphatidylglycerophosphate | cytosol | 2.7.8.5 | DTOX_RS15085 | -
anteisoheptadecanoyl-Phosphatidylglycerophosphate phosphohydrolase | H2O + Dianteisoheptadecanoylphosphatidylglycerophosphate => Phosphate + H+ + Dianteisoheptadecanoylphosphatidylglycerol | cytosol | 3.1.3.27 | - | -
anteisoheptadecanoyl-cardiolipin synthase | 2 Dianteisoheptadecanoylphosphatidylglycerol <=> Glycerol + Anteisoheptadecanoylcardiolipin (B. subtilis) | cytosol | - | DTOX_RS06000 | -
stearoyl-cardiolipin synthase | 2 Phosphatidylglycerol dioctadecanoyl <=> Glycerol + Stearoylcardiolipin (B. subtilis) | cytosol | - | DTOX_RS06000 | -
isoheptadecanoyl-cardiolipin synthase | 2 Diisoheptadecanoylphosphatidylglycerol <=> Glycerol + Isoheptadecanoylcardiolipin (B. subtilis) | cytosol | - | DTOX_RS06000 | -
myristoyl-cardiolipin synthase | 2 Phosphatidylglycerol ditetradecanoyl <=> Glycerol + Myristoylcardiolipin (B. subtilis) | cytosol | - | DTOX_RS06000 | -
isohexadecanoyl-cardiolipin synthase | 2 Diisohexadecanoylphosphatidylglycerol <=> Glycerol + Isohexadecanoylcardiolipin (B. subtilis) | cytosol | - | DTOX_RS06000 | -
isopentadecanoyl-cardiolipin synthase | 2 Diisopentadecanoylphosphatidylglycerol <=> Glycerol + Isopentadecanoylcardiolipin (B. subtilis) | cytosol | - | DTOX_RS06000 | -
palmitoyl-cardiolipin synthase | 2 Phosphatidylglycerol dihexadecanoyl <=> Glycerol + Palmitoylcardiolipin (B. subtilis) | cytosol | - | DTOX_RS06000 | -
isotetradecanoyl-cardiolipin synthase | 2 Diisotetradecanoylphosphatidylglycerol <=> Glycerol + Isotetradecanoylcardiolipin (B. subtilis) | cytosol | - | DTOX_RS06000 | -
anteisopentadecanoyl-cardiolipin synthase | 2 Dianteisopentadecanoylphosphatidylglycerol <=> Glycerol + Anteisopentadecanoylcardiolipin (B. subtilis) | cytosol | - | DTOX_RS06000 | -
anteisoheptadecanoyl-Diacylglycerol kinase | ADP + 1,2-dianteisoheptadecanoyl-sn-glycerol 3-phosphate => ATP + 1,2-Dianteisoheptadecanoyl-sn-glycerol | cytosol | 2.7.1.107 | - | -
anteisoheptadecanoyl-UDP-glucosyltransferase (monoglucosyl) | UDP-glucose + 1,2-Dianteisoheptadecanoyl-sn-glycerol => UDP + Monoglucosyl-1,2 dianteisoheptadecanoylglycerol | cytosol | - | - | -
anteisoheptadecanoyl-UDP-glucosyltransferase (diglucosyl) | UDP-glucose + Monoglucosyl-1,2 dianteisoheptadecanoylglycerol => UDP + Diglucosyl-1,2 dianteisoheptadecanoylglycerol | cytosol | - | - | -
anteisoheptadecanoyl-lipoteichoic acid synthesis (n=24), linked, unsubstituted | 24 CDPglycerol + Diglucosyl-1,2 dianteisoheptadecanoylglycerol => 24 CMP + 24 H+ + Anteisoheptadecanoyllipoteichoic acid (n=24), linked, unsubstituted | cytosol | 2.7.8.12 | - | -
anteisoheptadecanoyl-lipoteichoic acid synthesis (n=24), linked, N-acetylglucosamine substituted | 24 UDP-N-acetylglucosamine + Anteisoheptadecanoyllipoteichoic acid (n=24), linked, unsubstituted <=> 24 UDP + Anteisoheptadecanoyllipoteichoic acid (n=24), linked, N-acetyl-D-glucosamine | cytosol | 2.7.8.- | DTOX_RS19835 | -
anteisoheptadecanoyl-lipoteichoic acid synthesis (n=24), linked, glucose substituted | 24 UDP-glucose + Anteisoheptadecanoyllipoteichoic acid (n=24), linked, unsubstituted <=> 24 UDP + Anteisoheptadecanoyllipoteichoic acid (n=24), linked, glucose substituted | cytosol | 2.4.1.52 | DTOX_RS19880 | -
anteisoheptadecanoyl-lipoteichoic acid synthesis (n=24), unlinked, D-alanine substituted | 24 ATP + 24 D-Alanine + Anteisoheptadecanoyllipoteichoic acid (n=24), linked, unsubstituted => 24 PPi + 24 AMP + 48 H+ + Anteisoheptadecanoyllipoteichoic acid (n=24), linked, D-alanine substituted | cytosol | - | - | -
anteisoheptadecanoyl-glycerol-3-phosphate O-acyltransferase | Glycerol-3-phosphate + fa12coa => CoA + 1-anteisoheptadecanoyl-sn-glycerol 3-phosphate | cytosol | 2.3.1.15 | DTOX_RS05665 and DTOX_RS10385 | -
12-methyl-tetra-decanoyl-ACP:[acyl-carrier-protein] transferase | CoA + 2 H+ + 12-methyl-tetra-decanoyl-ACP <=> fa4coa + ACP | cytosol | 2.3.1.0 | DTOX_RS05680 and DTOX_RS06420 | -
anteisopentadecanoyl-glycerol-3-phosphate O-acyltransferase | Glycerol-3-phosphate + fa4coa => CoA + 1-anteisopentadecanoyl-sn-glycerol 3-phosphate | cytosol | 2.3.1.15 | DTOX_RS05665 and DTOX_RS10385 | -
anteisopentadecanoyl-1-acylglycerol-3-phosphate O-acyltransferase | fa4coa + 1-anteisopentadecanoyl-sn-glycerol 3-phosphate => CoA + H+ + 1,2-dianteisopentadecanoyl-sn-glycerol 3-phosphate | cytosol | 2.3.1.51 | DTOX_RS10345 | -
anteisopentadecanoyl-phosphatidate cytidylyltransferase | CTP + 1,2-dianteisopentadecanoyl-sn-glycerol 3-phosphate <=> PPi + H+ + CDP-1,2-dianteisopentadecanoylglycerol | cytosol | 2.7.7.41 | DTOX_RS15555 | -
anteisopentadecanoyl-CDPdiacylglycerol-serine O-phosphatidyltransferase | L-Serine + CDP-1,2-dianteisopentadecanoylglycerol => CMP + 2 H+ + Dianteisopentadecanoylphosphatidylserine | cytosol | 2.7.8.8 | DTOX_RS14275 | -
anteisopentadecanoyl-phosphatidylserine decarboxylase | 2 H+ + Dianteisopentadecanoylphosphatidylserine <=> CO2 + Dianteisopentadecanoylphosphatidylethanolamine | cytosol | 4.1.1.65 | DTOX_RS14270 | -
anteisopentadecanoyl-CDPdiacylglycerol:sn-glycerol-3-phosphate 3-phosphatidyltransferase | Glycerol-3-phosphate + CDP-1,2-dianteisopentadecanoylglycerol <=> CMP + Dianteisopentadecanoylphosphatidylglycerophosphate | cytosol | 2.7.8.5 | DTOX_RS15085 | -
12-methyl-tridecanoyl-ACP:[acyl-carrier-protein] transferase | CoA + 2 H+ + 12-methyl-tridecanoyl-ACP <=> fa1coa + ACP | cytosol | 2.3.1.0 | DTOX_RS05680 and DTOX_RS06420 | -
isotetradecanoyl-1-acylglycerol-3-phosphate O-acyltransferase | fa1coa + 1-isotetradecanoyl-sn-glycerol 3-phosphate => CoA + H+ + 1,2-diisotetradecanoyl-sn-glycerol 3-phosphate | cytosol | 2.3.1.51 | DTOX_RS10345 | -
isotetradecanoyl-phosphatidate cytidylyltransferase | CTP + 1,2-diisotetradecanoyl-sn-glycerol 3-phosphate <=> PPi + H+ + CDP-1,2-diisotetradecanoylglycerol | cytosol | 2.7.7.41 | DTOX_RS15555 | -
isotetradecanoyl-CDPdiacylglycerol-serine O-phosphatidyltransferase | L-Serine + CDP-1,2-diisotetradecanoylglycerol => CMP + 2 H+ + Diisotetradecanoylphosphatidylserine | cytosol | 2.7.8.8 | DTOX_RS14275 | -
isotetradecanoyl-phosphatidylserine decarboxylase | 2 H+ + Diisotetradecanoylphosphatidylserine <=> CO2 + Diisotetradecanoylphosphatidylethanolamine | cytosol | 4.1.1.65 | DTOX_RS14270 | -
isotetradecanoyl-CDPdiacylglycerol:sn-glycerol-3-phosphate 3-phosphatidyltransferase | Glycerol-3-phosphate + CDP-1,2-diisotetradecanoylglycerol <=> CMP + Diisotetradecanoylphosphatidylglycerophosphate | cytosol | 2.7.8.5 | DTOX_RS15085 | -
isotetradecanoyl-glycerol-3-phosphate O-acyltransferase | Glycerol-3-phosphate + fa1coa => CoA + 1-isotetradecanoyl-sn-glycerol 3-phosphate | cytosol | 2.3.1.15 | DTOX_RS05665 and DTOX_RS10385 | -
15-methyl-hexa-decanoyl-ACP:[acyl-carrier-protein] transferase | CoA + 2 H+ + 15-methyl-hexa-decanoyl-ACP <=> fa11coa + ACP | cytosol | 2.3.1.0 | DTOX_RS05680 and DTOX_RS06420 | -
isoheptadecanoyl-glycerol-3-phosphate O-acyltransferase | Glycerol-3-phosphate + fa11coa => CoA + 1-isoheptadecanoyl-sn-glycerol 3-phosphate | cytosol | 2.3.1.15 | DTOX_RS05665 and DTOX_RS10385 | -
isoheptadecanoyl-1-acylglycerol-3-phosphate O-acyltransferase | fa11coa + 1-isoheptadecanoyl-sn-glycerol 3-phosphate => CoA + H+ + 1,2-diisoheptadecanoyl-sn-glycerol 3-phosphate | cytosol | 2.3.1.51 | DTOX_RS10345 | -
isoheptadecanoyl-phosphatidate cytidylyltransferase | CTP + 1,2-diisoheptadecanoyl-sn-glycerol 3-phosphate <=> PPi + H+ + CDP-1,2-diisoheptadecanoylglycerol | cytosol | 2.7.7.41 | DTOX_RS15555 | -
isoheptadecanoyl-CDPdiacylglycerol-serine O-phosphatidyltransferase | L-Serine + CDP-1,2-diisoheptadecanoylglycerol => CMP + 2 H+ + Diisoheptadecanoylphosphatidylserine | cytosol | 2.7.8.8 | DTOX_RS14275 | -
isoheptadecanoyl-phosphatidylserine decarboxylase | 2 H+ + Diisoheptadecanoylphosphatidylserine <=> CO2 + Diisoheptadecanoylphosphatidylethanolamine | cytosol | 4.1.1.65 | DTOX_RS14270 | -
isoheptadecanoyl-CDPdiacylglycerol:sn-glycerol-3-phosphate 3-phosphatidyltransferase | Glycerol-3-phosphate + CDP-1,2-diisoheptadecanoylglycerol <=> CMP + Diisoheptadecanoylphosphatidylglycerophosphate | cytosol | 2.7.8.5 | DTOX_RS15085 | -
isoheptadecanoyl-Phosphatidylglycerophosphate phosphohydrolase | H2O + Diisoheptadecanoylphosphatidylglycerophosphate => Phosphate + H+ + Diisoheptadecanoylphosphatidylglycerol | cytosol | 3.1.3.27 | - | -
isoheptadecanoyl-phosphatidic acid phosphatase | H2O + 1,2-diisoheptadecanoyl-sn-glycerol 3-phosphate => Phosphate + H+ + 1,2-Diisoheptadecanoyl-sn-glycerol | cytosol | 3.1.3.4 | - | -
isoheptadecanoyl-UDP-glucosyltransferase (monoglucosyl) | UDP-glucose + 1,2-Diisoheptadecanoyl-sn-glycerol => UDP + Monoglucosyl-1,2 diisoheptadecanoylglycerol | cytosol | - | - | -
isoheptadecanoyl-UDP-glucosyltransferase (diglucosyl) | UDP-glucose + Monoglucosyl-1,2 diisoheptadecanoylglycerol => UDP + Diglucosyl-1,2 diisoheptadecanoylglycerol | cytosol | - | - | -
isoheptadecanoyl-lipoteichoic acid synthesis (n=24), linked, unsubstituted | 24 CDPglycerol + Diglucosyl-1,2 diisoheptadecanoylglycerol => 24 CMP + 24 H+ + Isoheptadecanoyllipoteichoic acid (n=24), linked, unsubstituted | cytosol | 2.7.8.12 | - | -
isoheptadecanoyl-lipoteichoic acid synthesis (n=24), linked, N-acetylglucosamine substituted | 24 UDP-N-acetylglucosamine + Isoheptadecanoyllipoteichoic acid (n=24), linked, unsubstituted <=> 24 UDP + Isoheptadecanoyllipoteichoic acid (n=24), linked, N-acetyl-D-glucosamine | cytosol | 2.7.8.- | DTOX_RS19835 | -
isoheptadecanoyl-lipoteichoic acid synthesis (n=24), linked, glucose substituted | 24 UDP-glucose + Isoheptadecanoyllipoteichoic acid (n=24), linked, unsubstituted <=> 24 UDP + Isoheptadecanoyllipoteichoic acid (n=24), linked, glucose substituted | cytosol | 2.4.1.52 | DTOX_RS19880 | -
isoheptadecanoyl-lipoteichoic acid synthesis (n=24), unlinked, D-alanine substituted | 24 ATP + 24 D-Alanine + Isoheptadecanoyllipoteichoic acid (n=24), linked, unsubstituted => 24 PPi + 24 AMP + 48 H+ + Isoheptadecanoyllipoteichoic acid (n=24), linked, D-alanine substituted | cytosol | - | - | -
3-methylbutanoyl-CoA:[acyl-carrier-protein] transferase | Isovaleryl-CoA + ACP <=> CoA + H+ + isovaleryl-ACP | cytosol | 2.3.1.0 | DTOX_RS05680 and DTOX_RS06420 | -
3-methylbutanoyl-ACP:malonyl-[acyl-carrier-protein] C-acyltransferase (decarboxylating) | Malonyl-acyl-carrierprotein- + isovaleryl-ACP => CO2 + ACP + 5-methyl-3-oxo-hexanoyl-ACP | cytosol | 2.3.1.0 | DTOX_RS17445 and DTOX_RS05670 and DTOX_RS05695 | -
5-methyl-3-oxo-hexanoyl-ACP:NADP+ oxidoreductase | NADPH + H+ + 5-methyl-3-oxo-hexanoyl-ACP <=> NADP + 5-methyl-3-hydroxy-hexanoyl-ACP | cytosol | 1.1.1.0 | DTOX_RS05685 | -
5-methyl-3-hydroxy-hexanoyl-ACP hydro-lyase | 5-methyl-3-hydroxy-hexanoyl-ACP => H2O + 5-methyl-trans-hex-2-enoyl-ACP | cytosol | 4.2.1.0 | - | -
5-methyl-trans-hex-2-enoyl-ACP:NADP+ oxidoreductase (A-specific) | NADPH + H+ + 5-methyl-trans-hex-2-enoyl-ACP => NADP + 5-methyl-hexanoyl-ACP | cytosol | 1.3.1.0 | - | -
5-methyl-hexanoyl-ACP:malonyl-[acyl-carrier-protein] C-acyltransferase (decarboxylating) | Malonyl-acyl-carrierprotein- + 5-methyl-hexanoyl-ACP => CO2 + ACP + 7-methyl-3-oxo-octanoyl-ACP | cytosol | 2.3.1.0 | DTOX_RS17445 and DTOX_RS05670 and DTOX_RS05695 | -
7-methyl-3-oxo-octanoyl-ACP:NADP+ oxidoreductase | NADPH + H+ + 7-methyl-3-oxo-octanoyl-ACP <=> NADP + 7-methyl-3-hydroxy-octanoyl-ACP | cytosol | 1.1.1.0 | DTOX_RS05685 | -
7-methyl-3-hydroxy-octanoyl-ACP hydro-lyase | 7-methyl-3-hydroxy-octanoyl-ACP => H2O + 7-methyl-trans-oct-2-enoyl-ACP | cytosol | 4.2.1.0 | - | -
7-methyl-trans-oct-2-enoyl-ACP:NADP+ oxidoreductase (A-specific) | NADPH + H+ + 7-methyl-trans-oct-2-enoyl-ACP => NADP + 7-methyl-octanoyl-ACP | cytosol | 1.3.1.0 | - | -
7-methyl-octanoyl-ACP:malonyl-[acyl-carrier-protein] C-acyltransferase (decarboxylating) | Malonyl-acyl-carrierprotein- + 7-methyl-octanoyl-ACP => CO2 + ACP + 9-methyl-3-oxo-decanoyl-ACP | cytosol | 2.3.1.0 | DTOX_RS17445 and DTOX_RS05695 and DTOX_RS05670 | -
9-methyl-3-oxo-decanoyl-ACP:NADP+ oxidoreductase | NADPH + H+ + 9-methyl-3-oxo-decanoyl-ACP <=> NADP + 9-methyl-3-hydroxy-decanoyl-ACP | cytosol | 1.1.1.0 | DTOX_RS05685 | -
9-methyl-3-hydroxy-decanoyl-ACP hydro-lyase | 9-methyl-3-hydroxy-decanoyl-ACP => H2O + 9-methyl-trans-dec-2-enoyl-ACP | cytosol | 4.2.1.0 | - | -
9-methyl-trans-dec-2-enoyl-ACP:NAD+ oxidoreductase (A-specific) | NADH + H+ + 9-methyl-trans-dec-2-enoyl-ACP => NAD + 9-methyl-decanoyl-ACP | cytosol | 1.3.1.0 | - | -
9-methyl-decanoyl-ACP:malonyl-[acyl-carrier-protein] C-acyltransferase (decarboxylating) | Malonyl-acyl-carrierprotein- + 9-methyl-decanoyl-ACP => CO2 + ACP + 11-methyl-3-oxo-dodecanoyl-ACP | cytosol | 2.3.1.0 | DTOX_RS17445 and DTOX_RS05695 and DTOX_RS05670 | -
11-methyl-3-oxo-dodecanoyl-ACP:NADP+ oxidoreductase | NADPH + H+ + 11-methyl-3-oxo-dodecanoyl-ACP <=> NADP + 11-methyl-3-hydroxy-dodecanoyl-ACP | cytosol | 1.1.1.0 | DTOX_RS05685 | -
11-methyl-3-hydroxy-dodecanoyl-ACP hydro-lyase | 11-methyl-3-hydroxy-dodecanoyl-ACP => H2O + 11-methyl-trans-dodec-2-enoyl-ACP | cytosol | 4.2.1.0 | - | -
11-methyl-trans-dodec-2-enoyl-ACP:NAD+ oxidoreductase (A-specific) | NADH + H+ + 11-methyl-trans-dodec-2-enoyl-ACP => NAD + 11-methyl-dodecanoyl-ACP | cytosol | 1.3.1.0 | - | -